1235997.0 (lanl/friendlyNets): Lysine biosynthesis
Organism: Hydrobacter penzbergensis
14 reactions and 11 genes.
The model file names no subsystems; reactions are grouped by the subsystem or pathway that their identifiers have in BiGG, VMH, KEGG or MetaCyc, so a group may be only a fragment of its pathway.

- Homoisocitrate + NAD => 2-Oxoadipate + NADH + CO2 in the cytosol. (1R,2S)-1-hydroxybutane-1,2,4-tricarboxylate:NAD+ oxidoreductase (decarboxylating) (EC 1.1.1.286, 1.1.1.87), encoded by SDX10716.1.
- H2O + NADP + Saccharopine <=> 2-Aminoadipate 6-semialdehyde + NADPH + L-Glutamate + H+ in the cytosol. N6-(L-1,3-Dicarboxypropyl)-L-lysine:NADP+ oxidoreductase (EC 1.5.1.10), encoded by SDX23835.1.
- L-Glutamate + N-Succinyl-L-2-amino-6-oxopimelate => 2-Oxoglutarate + N-Succinyl-L-2,6-diaminopimelate in the cytosol. N-Succinyl-L-2,6-diaminoheptanedioate:2-oxoglutarate amino-transferase (EC 2.6.1.17), no gene assigned.
- N-Succinyl-L-2,6-diaminopimelate + H2O <=> Succinate + LL-2,6-Diaminopimelate in the cytosol. N-Succinyl-LL-2,6-diaminoheptanedioate amidohydrolase (EC 3.5.1.18), encoded by SDX12286.1.
- LL-2,6-Diaminopimelate <=> meso-2,6-Diaminopimelate in the cytosol. LL-2,6-Diaminoheptanedioate 2-epimerase (EC 5.1.1.7), encoded by SDW08686.1.
- UDP-N-acetylmuramoyl-L-alanyl-D-glutamate + ATP + meso-2,6-Diaminopimelate => ADP + Phosphate + H+ + UDP-N-acetylmuramoyl-L-alanyl-D-gamma-glutamyl-meso-2-6-diaminopimelate in the cytosol. UDP-N-acetylmuramoyl-L-alanyl-D-glutamate:(L)-meso-2,6-diaminoheptanedioate gamma-ligase (ADP-forming) (EC 6.3.2.13), encoded by SDW83512.1.
- ATP + Ala-Ala + UDP-N-acetylmuramoyl-L-alanyl-D-gamma-glutamyl-meso-2-6-diaminopimelate => ADP + Phosphate + H+ + UDP-N-acetylmuramoyl-L-alanyl-D-glutamyl-6-carboxy-L-lysyl-D-alanyl- D-alanine in the cytosol. UDP-N-acetylmuramoyl-L-alanyl-D-glutamyl-meso-2,6-diaminoheptanedioate:D-alanyl-D-alanine ligase(ADP-forming) (EC 6.3.2.10, 6.3.2.15), encoded by SDW87325.1 or SDW37316.1.
- H+ + meso-2,6-Diaminopimelate => CO2 + L-Lysine in the cytosol. meso-2,6-diaminoheptanedioate carboxy-lyase (L-lysine-forming) (EC 4.1.1.20), encoded by SDW81387.1.
- Pyruvate + L-Aspartate4-semialdehyde <=> (2S,4S)-4-Hydroxy-2,3,4,5-tetrahydrodipicolinate + H2O + H+ in the cytosol. L-aspartate-4-semialdehyde hydro-lyase [adding pyruvate and cyclizing; (2S,4S)-4-hydroxy-2,3,4,5-tetrahydrodipicolinate-forming] (EC 4.3.3.7), encoded by SDW13275.1.
- H2O + NADP + tetrahydrodipicolinate <=> NADPH + H+ + (2S,4S)-4-Hydroxy-2,3,4,5-tetrahydrodipicolinate in the cytosol. 2,3,4,5-tetrahydrodipicolinate:NADP+ 4-oxidoreductase, encoded by SDX65523.1.
- H2O + NAD + tetrahydrodipicolinate <=> NADH + H+ + (2S,4S)-4-Hydroxy-2,3,4,5-tetrahydrodipicolinate in the cytosol. 2,3,4,5-tetrahydrodipicolinate:NAD+ 4-oxidoreductase (EC 1.17.1.8), encoded by SDX65523.1.
- L-2-Amino-6-oxopimelate => H2O + H+ + tetrahydrodipicolinate in the cytosol. rxn03012 (EC 3.5.99.-), no gene assigned.
- tetrahydrodipicolinate + H2O + Succinyl-CoA => N-Succinyl-L-2-amino-6-oxopimelate + CoA in the cytosol. Succinyl-CoA:2,3,4,5-tetrahydropyridine-2,6-dicarboxylate N-succinyltransferase (EC 2.3.1.117), encoded by SDW19980.1.
- NADP + tetrahydrodipicolinate <=> NADPH + H+ + Dihydrodipicolinate in the cytosol. 2,3,4,5-Tetrahydrodipicolinate:NADP+ oxidoreductase (EC 1.3.1.26), encoded by SDX65523.1.

Genes: SDX10716.1, SDX23835.1, SDW08686.1, SDW83512.1, SDW81387.1, SDW87325.1, SDW37316.1, SDW19980.1, SDX65523.1, SDX12286.1, SDW13275.1